Nucleotide excision repair - Arthrobacter sp. ERGS1:01
KEGG pathway are03420
Organism: Arthrobacter sp. ERGS1:01 (Prokaryotes > Bacteria > Actinomycetota > Arthrobacter)
Projected from a reference pathway through KEGG orthologs, so not all of it need apply to this organism.
Class: Genetic Information Processing > Replication and repair

Nucleotide excision repair (NER) is a mechanism to recognize and repair bulky DNA damage caused by compounds, environmental carcinogens, and exposure to UV-light. In humans hereditary defects in the NER pathway are linked to at least three diseases: xeroderma pigmentosum (XP), Cockayne syndrome (CS), and trichothiodystrophy (TTD). The repair of damaged DNA involves at least 30 polypeptides within two different sub-pathways of NER known as transcription-coupled repair (TCR-NER) and global genome repair (GGR-NER). TCR refers to the expedited repair of lesions located in the actively transcribed strand of genes by RNA polymerase II (RNAP II). In GGR-NER the first step of damage recognition involves XPC-hHR23B complex together with XPE complex (in prokaryotes, uvrAB complex). The following steps of GGR-NER and TCR-NER are similar.

Genes
  AL755_06280: transcription-repair coupling factor [K03723; EC 5.6.2.4]
  AL755_11340: excinuclease ABC subunit A [K03701]
  AL755_11290: excinuclease ABC subunit B [K03702]
  AL755_11355: excinuclease ABC subunit C [K03703]
  AL755_04820: ATP-dependent DNA helicase PcrA [K03657; EC 5.6.2.4]
  AL755_16775: ATP-dependent DNA helicase [K03657; EC 5.6.2.4]
  AL755_16795: DNA helicase UvrD [K03657; EC 5.6.2.4]
  AL755_11250: DNA polymerase I [K02335; EC 2.7.7.7]
  AL755_06580: aromatic ring-opening dioxygenase LigA [K01972; EC 6.5.1.2]
  AL755_04685: helicase [K10843; EC 5.6.2.4]
